# Lysine degradation - Leptospira interrogans serovar Linhai
KEGG pathway lis00310
Organism: Leptospira interrogans serovar Linhai (Prokaryotes > Bacteria > Spirochaetota > Leptospira)
The steps and any description are KEGG's general ones. This genome's genes are matched to them by orthology.
Class: Metabolism > Amino acid metabolism

## Reactions
  Acetoacetyl-CoA => Acetyl-CoA. 2 Acetyl-CoA <=> CoA + Acetoacetyl-CoA (R00238, EC 2.3.1.9). Catalysed by acetyl-CoA C-acetyltransferase: paaJ6 (LIL_13399), paaJ3 (LIL_12660), paaJ4 (LIL_12884).
  [Dihydrolipoyllysine-residue succinyltransferase] S-glutaryldihydrolipoyllysine => Glutaryl-CoA. Glutaryl-CoA + Enzyme N6-(dihydrolipoyl)lysine <=> CoA + [Dihydrolipoyllysine-residue succinyltransferase] S-glutaryldihydrolipoyllysine (R02571, EC 2.3.1.61). Catalysed by 2-oxoglutarate dehydrogenase E2 component (dihydrolipoamide succinyltransferase): aceF1 (LIL_11146).
  Enzyme N6-(dihydrolipoyl)lysine => Enzyme N6-(lipoyl)lysine. Enzyme N6-(dihydrolipoyl)lysine + NAD+ <=> Enzyme N6-(lipoyl)lysine + NADH + H+ (R07618, EC 1.8.1.4). Catalysed by dihydrolipoyl dehydrogenase: lpd1 (LIL_11147), lpd3 (LIL_12470).
  L-Lysine <=> (3S)-3,6-Diaminohexanoate (R00461, EC 5.4.3.2). Catalysed by lysine 2,3-aminomutase: kamA (LIL_11427), kamA2 (LIL_20285), kamA1 (LIL_20244).
  4-Trimethylammoniobutanal => 4-Trimethylammoniobutanoate. 4-Trimethylammoniobutanal + NAD+ + H2O <=> 4-Trimethylammoniobutanoate + NADH + H+ (R03283, EC 1.2.1.3). Catalysed by aldehyde dehydrogenase (NAD+): putA (LIL_12851).
